Path2Models BMID000000142575: Toluene degradation
Organism: Streptomyces hygroscopicus subsp. jinggangensis TL01
10 reactions and 6 genes.
The model assigns no subsystems; reactions are grouped by the KEGG pathway of their KEGG reaction, so a group may be only a fragment of its pathway. Arrows are two-way because the pipeline did not curate directions.

- H2O + 3-Chloro-2-methyldienelactone <=> H(+) + 3-chloro-2-methyl-maleylacetate in the intracellular. dienelactone hydrolase (EC 3.1.1.45), encoded by SHJGH_0178 or SHJGH_1822.
- H2O + 2-chloro-5-methyl-dienelactone <=> H(+) + 2-chloro-5-methyl-maleylacetate in the intracellular. dienelactone hydrolase (EC 3.1.1.-, 3.1.1.45), encoded by SHJGH_0178 or SHJGH_1822.
- H2O + NADP(+) + 4-hydroxybenzaldehyde <=> 2 H(+) + 4-hydroxybenzoate + NADPH in the intracellular. 4-Hydroxybenzaldehyde:NADP+ oxidoreductase (EC 1.2.1.-, 1.2.1.64, 1.2.1.7), encoded by SHJGH_2118.
- H2O + 4-hydroxybenzaldehyde + NAD(+) <=> 2 H(+) + NADH(2-) + 4-hydroxybenzoate in the intracellular. 4-hydroxybenzaldehyde:NAD+ oxidoreductase (EC 1.17.1.4, 1.2.1.28, 1.2.1.64, 1.2.1.67), encoded by SHJGH_2118.
- H2O + 3-hydroxybenzaldehyde + NAD(+) <=> H(+) + H(+) + NADH(2-) + 3-hydroxybenzoate in the intracellular. 3-hydroxybenzaldehyde:NAD+ oxidoreductase (EC 1.2.1.28, 1.2.1.64), encoded by SHJGH_2118.
- H2O + 3-hydroxybenzaldehyde + NADP(+) <=> 2 H(+) + NADPH + 3-hydroxybenzoate in the intracellular. 3-hydroxybenzaldehyde:NADP+ oxidoreductase (EC 1.2.1.7), encoded by SHJGH_2118.
- H(+) + NADH(2-) + dioxygen + toluene <=> toluene-cis-1,2-dihydrodiol + NAD(+) in the intracellular. toluene,NADH:oxygen oxidoreductase (1,2-hydroxylating) (EC 1.14.12.11), encoded by SHJGH_2589 or SHJGH_3136.
- H2O + benzaldehyde + NAD(+) <=> 2 H(+) + NADH(2-) + benzoate in the intracellular. Benzaldehyde:NAD+ oxidoreductase (EC 1.17.1.4, 1.2.1.21, 1.2.1.24, 1.2.1.28, 1.2.1.29, 1.2.1.3, 1.2.1.36, 1.2.1.39, 1.2.1.5, 1.2.1.64, 1.5.1.12), encoded by SHJGH_2118.
- H2O + benzaldehyde + NADP(+) <=> 2 H(+) + benzoate + NADPH in the intracellular. benzaldehyde:NADP+ oxidoreductase (EC 1.2.1.28, 1.2.1.5, 1.2.1.7), encoded by SHJGH_2118.
- H(+) + NADH(2-) + benzaldehyde <=> benzyl alcohol + NAD(+) in the intracellular. Aromatic alcohol:NAD+ oxidoreductase (EC 1.1.1.1, 1.1.1.245, 1.1.1.90), encoded by SHJGH_8458.

Genes: SHJGH_2118, SHJGH_2589, SHJGH_3136, SHJGH_8458, SHJGH_0178, SHJGH_1822